Pyrimidine metabolism in Gardnerella vaginalis
Subsystem of 2702.93 (emmamglass/bacterialvaginosis_interactions), a genome-scale metabolic model of Gardnerella vaginalis. It holds 31 reactions and 36 genes.
The model file names no subsystems; reactions are grouped by the subsystem or pathway that their identifiers have in BiGG, VMH, KEGG or MetaCyc, so a group may be only a fragment of its pathway.
Identifiers like bih:BIP78_1623 are KEGG genes, often of other species, which seem to stand in for this genome's matching genes.

reaction | equation | compartment | EC | gene rule | PMID
rxn29952_c: 5'-Nucleotidase (Dcmp) | dCMP + H2O → Deoxycytidine + Phosphate | cytosol | 3.1.3.-, 3.1.3.5 | bih:BIP78_1623 or ibu:IB211_02953c | -
rxn32982_c: Cytidine-5'-Monophosphate Phosphohydrolase | CMP + H2O → Cytidine + Phosphate | cytosol | 3.1.3.5, 3.1.3.91 | bih:BIP78_1623 or ibu:IB211_02953c | -
rxn00714_c: P1,P4-Bis(5'-Uridyl)-Tetraphosphate Uridylohydrolase | UppppU + H2O → UTP + H+ + UMP | cytosol | 3.6.1.17 | pyw:PYWP30_01139 or ruk:A4V00_00475 | -
rxn33242_c: CTP synthase | H2O + ATP + L-Glutamine + UTP → ADP + Phosphate + L-Glutamate + CTP + 2 H+ | cytosol | 6.3.4.2 | sij:SCIP_0599 | -
rxn00407_c: CTP aminohydrolase | H2O + CTP + H+ ⇌ NH3 + UTP | cytosol | 3.5.4.13 | bad:BAD_1580 | -
rxn32058_c: Utp:Ammonia Ligase (Adp-Forming) | ATP + NH3 + UTP → ADP + Phosphate + CTP + 2 H+ | cytosol | 6.3.4.2 | sij:SCIP_0599 | -
rxn31059_c: Rxnqt-4150 | UMP + H2O → Uridine + Phosphate | cytosol | 3.1.3.5 | bih:BIP78_1623 or ibu:IB211_02953c | -
rxn32095_c: Ump Kinase | ATP + H+ + UMP ⇌ ADP + UDP | cytosol | 2.7.4.14, 2.7.4.22, 2.7.4.4 | cez:CBP52_04875 or blo:BL1505 | -
rxn38060_c: CARBPSYN-RXN | H2O + 2 ATP + L-Glutamine + H2CO3 → Carbamoylphosphate + 2 ADP + Phosphate + L-Glutamate + 2 H+ | cytosol | 6.3.5.5 | nis:NIS_0499 or blm:BLLJ_1378 or haxi:HAALTHF_04080n or bbi:BBIF_1245 | -
rxn35448_c: ASPCARBTRANS-RXN | L-Aspartate + Carbamoylphosphate → Phosphate + H+ + N-Carbamoyl-L-aspartate | cytosol | 2.1.3.2 | bsca:BBSC_1268 or bbp:BBPR_0938 or smag:AN936_04810 | -
rxn35449_c: Dihydroorotase | N-Carbamoyl-L-aspartate + H+ ⇌ H2O + S-Dihydroorotate | cytosol | 3.5.2.3 | bcho:BcFMB_06925 | -
rxn01361_c: (S)-Dihydroorotate:Nad+ Oxidoreductase | S-Dihydroorotate + NAD ⇌ Orotate + NADH + H+ | cytosol | 1.3.1.14, 1.3.3.2 | tsu:Tresu_2513 or pdo:PSDT_0831 or bbp:BBPR_0215 | -
rxn31423_c: (S)-dihydroorotate:quinone oxidoreductase | Chinone + S-Dihydroorotate ⇌ Quinol + Orotate | cytosol | 1.3.5.2 | btp:D805_0440 | -
rxn38243_c: OPRT | Orotidylic acid + PPi + H+ ⇌ PRPP + Orotate | cytosol | 2.4.2.10 | pdo:PSDT_1037 or bgx:ESN35_05180 | -
rxn29942_c: UMP diphosphorylase | Uracil + PRPP → PPi + H+ + UMP | cytosol | 2.4.2.9 | sij:SCIP_0050 | -
rxn38244_c: ODCase | H+ + Orotidylic acid → CO2 + UMP | cytosol | 4.1.1.23 | pdo:PSDT_0833 | -
rxn27766_c: Cytidylate Kinase | ATP + CMP + H+ ⇌ ADP + CDP | cytosol | 2.7.4.14, 2.7.4.25 | cez:CBP52_04875 | -
rxn30430_c: 2'-Deoxycytidine diphosphate:oxidized-thioredoxin 2'-oxidoreductase | CDP + trdrd ⇌ dCDP + H2O + trdox | cytosol | 1.17.4.1 | bast:BAST_1383 or jpo:G7058_09485 or nim:W01_17270 or bsca:BBSC_0203 | -
rxn28376_c: Cytidylate Kinase | ATP + H+ + dCMP ⇌ ADP + dCDP | cytosol | 2.7.4.14, 2.7.4.25 | cez:CBP52_04875 | -
rxn01673_c: Atp:Dcdp Phosphotransferase | ATP + dCDP ⇌ ADP + dCTP | cytosol | 2.7.4.6 | - | -
rxn32567_c: Dctp Deaminase | dCTP + H2O + H+ ⇌ NH3 + dUTP | cytosol | 3.5.4.13 | bad:BAD_1580 | -
rxn32257_c: Dutp Pyrophosphatase | dUTP + H2O → PPi + 2 H+ + dUMP | cytosol | 3.6.1.19, 3.6.1.23 | cst:CLOST_0588 or bsca:BBSC_2157 or bka:AH68_06960 | -
rxn32556_c: 5,10-Methylenetetrahydrofolate:dUMP C-methyltransferase | 5-10-Methylenetetrahydrofolate + dUMP → dTMP + Dihydrofolate | cytosol | 2.1.1.45 | bni:BANAN_02385 | -
rxn29955_c: 5'-nucleotidase (dTMP) | H2O + dTMP → Thymidine + Phosphate | cytosol | 3.1.3.35, 3.1.3.5 | bih:BIP78_1623 or ibu:IB211_02953c | -
rxn33672_c: Thymidylate Kinase | ATP + H+ + dTMP ⇌ dTDP + ADP | cytosol | 2.7.4.12, 2.7.4.13, 2.7.4.9 | sij:SCIP_1292 | -
rxn29956_c: 5'-Nucleotidase (Dump) | H2O + dUMP → Deoxyuridine + Phosphate | cytosol | 3.1.3.5 | bih:BIP78_1623 or ibu:IB211_02953c | -
rxn30447_c: ATP:dUMP phosphotransferase | ATP + H+ + dUMP ⇌ dUDP + ADP | cytosol | 2.7.4.4, 2.7.4.9 | sij:SCIP_1292 | -
rxn30431_c: 2'-Deoxyuridine 5'-diphosphate:oxidized-thioredoxin | UDP + trdrd ⇌ H2O + dUDP + trdox | cytosol | 1.17.4.1 | bast:BAST_1383 or jpo:G7058_09485 or nim:W01_17270 or bsca:BBSC_0203 | -
rxn01678_c: Atp:Dudp Phosphotransferase | ATP + dUDP ⇌ ADP + dUTP | cytosol | 2.7.4.6 | - | -
rxn32758_c: Thioredoxin Reductase (Nadph) | NADPH + H+ + trdox ⇌ NADP + trdrd | cytosol | 1.6.4.5, 1.8.1.9 | tfa:BW733_11380 or bsca:BBSC_2564 | -
rxn15049_c: Cytidine-5'-Monophosphate Phosphoribohydrolase | H2O + CMP ⇌ Cytosine + alpha-D-Ribose 5-phosphate | cytosol | 3.2.2.10 | phei:NCTC12003_03069 | -